A KEGG organism pathway
Organism: Geothrix oryzae (Prokaryotes > Bacteria > Acidobacteriota > Geothrix)
The steps and any description are KEGG's general ones. This genome's genes are matched to them by orthology.
Only part of this genome's gene assignments is listed here. (part 2 of 6)

Reaction sequence 12
3. L-Aspartate 4-semialdehyde <=> L-Homoserine. L-Homoserine + NAD+ <=> L-Aspartate 4-semialdehyde + NADH + H+ (R01773, EC 1.1.1.3). Catalysed by bifunctional aspartokinase / homoserine dehydrogenase 1: GETHOR_02750. Alternatively: L-Homoserine + NADP+ <=> L-Aspartate 4-semialdehyde + NADPH + H+ (R01775, EC 1.1.1.3). Catalysed by bifunctional aspartokinase / homoserine dehydrogenase 1: GETHOR_02750.
4. L-Homoserine <=> O-Phospho-L-homoserine. ATP + L-Homoserine <=> ADP + O-Phospho-L-homoserine (R01771, EC 2.7.1.39). Catalysed by homoserine kinase: thrB (GETHOR_02760).
5. O-Phospho-L-homoserine <=> L-Threonine. O-Phospho-L-homoserine + H2O <=> L-Threonine + Orthophosphate (R01466, EC 4.2.3.1). Catalysed by threonine synthase: thrC (GETHOR_02770).

Reaction sequence 13
1. IMP <=> Xanthosine 5'-phosphate. IMP + NAD+ + H2O <=> Xanthosine 5'-phosphate + NADH + H+ (R01130, EC 1.1.1.205). Catalysed by IMP dehydrogenase: guaB (GETHOR_17840).
2. Xanthosine 5'-phosphate <=> GMP. ATP + Xanthosine 5'-phosphate + Ammonia <=> AMP + Diphosphate + GMP (R01230, EC 6.3.5.2). Catalysed by GMP synthase (glutamine-hydrolysing): guaA (GETHOR_19220). Alternatively: ATP + Xanthosine 5'-phosphate + L-Glutamine + H2O <=> AMP + Diphosphate + GMP + L-Glutamate (R01231, EC 6.3.5.2). Catalysed by GMP synthase (glutamine-hydrolysing): guaA.
3. GMP <=> GDP. ATP + GMP <=> ADP + GDP (R00332, EC 2.7.4.8). Catalysed by guanylate kinase: gmk (GETHOR_01250).
4. GDP <=> GTP. ATP + GDP <=> ADP + GTP (R00330, EC 2.7.4.6). Catalysed by nucleoside-diphosphate kinase: ndk (GETHOR_17290).

Reaction sequence 14
1. UMP <=> UDP. ATP + UMP <=> ADP + UDP (R00158, EC 2.7.4.22). Catalysed by uridylate kinase: pyrH (GETHOR_02810).
2. UDP <=> UTP. ATP + UDP <=> ADP + UTP (R00156, EC 2.7.4.6). Catalysed by nucleoside-diphosphate kinase: ndk.
3. UTP <=> CTP. ATP + UTP + Ammonia <=> ADP + Orthophosphate + CTP (R00571, EC 6.3.4.2). Catalysed by CTP synthase: pyrG (GETHOR_03880). Alternatively: ATP + UTP + L-Glutamine + H2O <=> ADP + Orthophosphate + CTP + L-Glutamate (R00573, EC 6.3.4.2). Catalysed by CTP synthase: pyrG.
4. CTP <=> CDP. ATP + CDP <=> ADP + CTP (R00570, EC 2.7.4.6). Catalysed by nucleoside-diphosphate kinase: ndk.

Reaction sequence 15
1. Sedoheptulose 7-phosphate <=> D-glycero-beta-D-manno-Heptose 7-phosphate (R05645, EC 5.3.1.28). Catalysed by D-sedoheptulose 7-phosphate isomerase: gmhA1 (GETHOR_02190).
2. D-glycero-beta-D-manno-Heptose 7-phosphate <=> D-glycero-beta-D-manno-Heptose 1,7-bisphosphate. ATP + D-glycero-beta-D-manno-Heptose 7-phosphate <=> ADP + D-glycero-beta-D-manno-Heptose 1,7-bisphosphate (R05646, EC 2.7.1.167). Catalysed by D-glycero-beta-D-manno-heptose-7-phosphate kinase: rfaE (GETHOR_23820).
3. D-glycero-beta-D-manno-Heptose 1,7-bisphosphate <=> D-glycero-beta-D-manno-Heptose 1-phosphate. D-glycero-beta-D-manno-Heptose 1,7-bisphosphate + H2O <=> D-glycero-beta-D-manno-Heptose 1-phosphate + Orthophosphate (R05647, EC 3.1.3.82). Catalysed by D-glycero-D-manno-heptose 1,7-bisphosphate phosphatase: GETHOR_15200.
4. D-glycero-beta-D-manno-Heptose 1-phosphate <=> ADP-D-glycero-beta-D-manno-heptose. ATP + D-glycero-beta-D-manno-Heptose 1-phosphate <=> Diphosphate + ADP-D-glycero-beta-D-manno-heptose (R05644, EC 2.7.7.70). Catalysed by D-glycero-beta-D-manno-heptose 1-phosphate adenylyltransferase: GETHOR_27520.
5. ADP-D-glycero-beta-D-manno-heptose <=> ADP-L-glycero-beta-D-manno-heptose (R05176, EC 5.1.3.20). Catalysed by ADP-L-glycero-D-manno-heptose 6-epimerase: hldD (GETHOR_21260).

Reaction sequence 16
1. L-Aspartate <=> Iminoaspartate. L-Aspartate + Oxygen <=> Iminoaspartate + Hydrogen peroxide (R00481, EC 1.4.3.16). Catalysed by L-aspartate oxidase: nadB (GETHOR_10860).
2. Iminoaspartate <=> Quinolinate. Quinolinate + 2 H2O + Orthophosphate <=> Iminoaspartate + Glycerone phosphate (R04292, EC 2.5.1.72). Catalysed by quinolinate synthase: nadA (GETHOR_27560).
3. Quinolinate <=> Nicotinate D-ribonucleotide. Nicotinate D-ribonucleotide + Diphosphate + CO2 <=> Quinolinate + 5-Phospho-alpha-D-ribose 1-diphosphate (R03348, EC 2.4.2.19). Catalysed by nicotinate-nucleotide pyrophosphorylase (carboxylating): GETHOR_13300.
4. Nicotinate D-ribonucleotide <=> Deamino-NAD+. ATP + Nicotinate D-ribonucleotide <=> Diphosphate + Deamino-NAD+ (R03005, EC 2.7.7.18). Catalysed by nicotinate-nucleotide adenylyltransferase: nadD (GETHOR_26730).
5. Deamino-NAD+ <=> NAD+. ATP + Deamino-NAD+ + L-Glutamine + H2O <=> AMP + Diphosphate + NAD+ + L-Glutamate (R00257, EC 6.3.5.1). Catalysed by NAD+ synthase (glutamine-hydrolysing): GETHOR_20320.

Reaction sequence 17
1. D-Fructose 6-phosphate + D-Glyceraldehyde 3-phosphate <=> D-Erythrose 4-phosphate + D-Xylulose 5-phosphate (R01067, EC 2.2.1.1). Catalysed by transketolase: GETHOR_03860, tklB (GETHOR_07870).
2. D-Erythrose 4-phosphate + D-Fructose 6-phosphate <=> Sedoheptulose 7-phosphate + D-Glyceraldehyde 3-phosphate. Sedoheptulose 7-phosphate + D-Glyceraldehyde 3-phosphate <=> D-Erythrose 4-phosphate + D-Fructose 6-phosphate (R08575, EC 2.2.1.2). Catalysed by transaldolase: tal (GETHOR_00480).
3. Sedoheptulose 7-phosphate + D-Glyceraldehyde 3-phosphate <=> D-Ribose 5-phosphate + D-Xylulose 5-phosphate (R01641, EC 2.2.1.1). Catalysed by transketolase: GETHOR_03860, tklB.
4. D-Xylulose 5-phosphate <=> D-Ribulose 5-phosphate. D-Ribulose 5-phosphate <=> D-Xylulose 5-phosphate (R01529, EC 5.1.3.1). Catalysed by ribulose-phosphate 3-epimerase: rpe (GETHOR_17710).
5. D-Ribulose 5-phosphate <=> D-Ribose 5-phosphate. D-Ribose 5-phosphate <=> D-Ribulose 5-phosphate (R01056, EC 5.3.1.6). Catalysed by ribose 5-phosphate isomerase B: rpiB (GETHOR_01010).

Reaction sequence 18
1. Pimeloyl-[acyl-carrier protein] <=> 8-Amino-7-oxononanoate. Pimeloyl-[acyl-carrier protein] + L-Alanine <=> 8-Amino-7-oxononanoate + Acyl-carrier protein + CO2 (R10124, EC 2.3.1.47). Catalysed by 8-amino-7-oxononanoate synthase: bioF (GETHOR_04240).
2. New starting compound: Pimeloyl-CoA <=> 8-Amino-7-oxononanoate. Pimeloyl-CoA + L-Alanine <=> 8-Amino-7-oxononanoate + CoA + CO2 (R03210, EC 2.3.1.47). Catalysed by 8-amino-7-oxononanoate synthase: bioF.
3. 8-Amino-7-oxononanoate <=> 7,8-Diaminononanoate. S-Adenosyl-L-methionine + 8-Amino-7-oxononanoate <=> S-Adenosyl-4-methylthio-2-oxobutanoate + 7,8-Diaminononanoate (R03231, EC 2.6.1.62). Catalysed by adenosylmethionine---8-amino-7-oxononanoate aminotransferase: bioA (GETHOR_04190).
4. 7,8-Diaminononanoate <=> Dethiobiotin. ATP + 7,8-Diaminononanoate + CO2 <=> ADP + Orthophosphate + Dethiobiotin (R03182, EC 6.3.3.3). Catalysed by dethiobiotin synthetase: GETHOR_04210.
5. Dethiobiotin <=> Biotin. Dethiobiotin + Sulfur donor + 2 S-Adenosyl-L-methionine + 2 e- + 2 H+ <=> Biotin + 2 L-Methionine + 2 5'-Deoxyadenosine (R01078, EC 2.8.1.6). Catalysed by biotin synthase: bioB (GETHOR_06650), GETHOR_22100.

Reaction sequence 19
1. L-Methionine <=> S-Adenosyl-L-methionine. Orthophosphate + Diphosphate + S-Adenosyl-L-methionine <=> ATP + L-Methionine + H2O (R00177, EC 2.5.1.6). Catalysed by S-adenosylmethionine synthetase: metK (GETHOR_23410).
2. S-Adenosyl-L-methionine <=> S-Adenosyl-L-homocysteine. S-Adenosyl-L-methionine + DNA cytosine <=> S-Adenosyl-L-homocysteine + 5-Methylcytosine in DNA (R04858, EC 2.1.1.37). Catalysed by DNA (cytosine-5)-methyltransferase 1: GETHOR_10280.
3. S-Adenosyl-L-homocysteine <=> L-Homocysteine. S-Adenosyl-L-homocysteine + H2O <=> Adenosine + L-Homocysteine (R00192, EC 3.13.2.1). Catalysed by adenosylhomocysteinase: ahcY (GETHOR_04750).
4. L-Serine + L-Homocysteine <=> L-Cystathionine. L-Serine + L-Homocysteine <=> L-Cystathionine + H2O (R01290, EC 4.2.1.22). Catalysed by cystathionine beta-synthase: GETHOR_24490.

Reaction sequence 20
1. IMP <=> N6-(1,2-Dicarboxyethyl)-AMP. GTP + IMP + L-Aspartate <=> GDP + Orthophosphate + N6-(1,2-Dicarboxyethyl)-AMP (R01135, EC 6.3.4.4). Catalysed by adenylosuccinate synthase: purA (GETHOR_23490).
2. N6-(1,2-Dicarboxyethyl)-AMP <=> AMP. N6-(1,2-Dicarboxyethyl)-AMP <=> Fumarate + AMP (R01083, EC 4.3.2.2). Catalysed by adenylosuccinate lyase: purB.
3. AMP <=> ADP. ATP + AMP <=> 2 ADP (R00127, EC 2.7.4.3). Catalysed by adenylate kinase: adk (GETHOR_27250).
4. ADP <=> ATP. ATP + NDP <=> ADP + Nucleoside triphosphate (R00331, EC 2.7.4.6). Catalysed by nucleoside-diphosphate kinase: ndk.

Reaction sequence 21
1. D-Ribulose 5-phosphate <=> D-Arabinose 5-phosphate. D-Arabinose 5-phosphate <=> D-Ribulose 5-phosphate (R01530, EC 5.3.1.13). Catalysed by arabinose-5-phosphate isomerase: kdsD (GETHOR_14590).
2. D-Arabinose 5-phosphate <=> 3-Deoxy-D-manno-octulosonate 8-phosphate. 3-Deoxy-D-manno-octulosonate 8-phosphate + Orthophosphate <=> Phosphoenolpyruvate + D-Arabinose 5-phosphate + H2O (R03254, EC 2.5.1.55). Catalysed by 2-dehydro-3-deoxyphosphooctonate aldolase (KDO 8-P synthase): kdsA (GETHOR_02360).
3. 3-Deoxy-D-manno-octulosonate 8-phosphate <=> 3-Deoxy-D-manno-octulosonate. 3-Deoxy-D-manno-octulosonate 8-phosphate + H2O <=> 3-Deoxy-D-manno-octulosonate + Orthophosphate (R03350, EC 3.1.3.45). Catalysed by 3-deoxy-D-manno-octulosonate 8-phosphate phosphatase (KDO 8-P phosphatase): kdsC (GETHOR_06940).
4. 3-Deoxy-D-manno-octulosonate <=> CMP-3-deoxy-D-manno-octulosonate. CTP + 3-Deoxy-D-manno-octulosonate <=> Diphosphate + CMP-3-deoxy-D-manno-octulosonate (R03351, EC 2.7.7.38). Catalysed by 3-deoxy-manno-octulosonate cytidylyltransferase (CMP-KDO synthetase): kdsB (GETHOR_15300).

Reaction sequence 22
1. Tetrahydrofolate <=> 5,10-Methylenetetrahydrofolate. 5,10-Methylenetetrahydrofolate + Glycine + H2O <=> Tetrahydrofolate + L-Serine (R00945, EC 2.1.2.1). Catalysed by glycine hydroxymethyltransferase: glyA (GETHOR_00070).
2. 5,10-Methylenetetrahydrofolate <=> 5,10-Methenyltetrahydrofolate. 5,10-Methylenetetrahydrofolate + NADP+ <=> 5,10-Methenyltetrahydrofolate + NADPH (R01220, EC 1.5.1.5). Catalysed by methylenetetrahydrofolate dehydrogenase (NADP+) / methenyltetrahydrofolate cyclohydrolase: mtd (GETHOR_02330), folD (GETHOR_24840).
3. 5,10-Methenyltetrahydrofolate <=> 10-Formyltetrahydrofolate. 5,10-Methenyltetrahydrofolate + H2O <=> 10-Formyltetrahydrofolate + H+ (R01655, EC 3.5.4.9). Catalysed by methylenetetrahydrofolate dehydrogenase (NADP+) / methenyltetrahydrofolate cyclohydrolase: mtd, folD.
4. 10-Formyltetrahydrofolate <=> Tetrahydrofolate. Tetrahydrofolate + Formate + ATP <=> ADP + Orthophosphate + 10-Formyltetrahydrofolate (R00943, EC 6.3.4.3). Catalysed by formate--tetrahydrofolate ligase: fhs (GETHOR_14930).

Reaction sequence 23
1. Glycine + Lipoylprotein <=> [Protein]-S8-aminomethyldihydrolipoyllysine + CO2 (R03425, EC 1.4.4.2). Catalysed by glycine cleavage system P protein (glycine dehydrogenase) subunit 1: gcvPA (GETHOR_01040); glycine cleavage system P protein (glycine dehydrogenase) subunit 2: gcvPB (GETHOR_01050).
2. [Protein]-S8-aminomethyldihydrolipoyllysine + Tetrahydrofolate <=> Dihydrolipoylprotein + 5,10-Methylenetetrahydrofolate + Ammonia (R04125, EC 2.1.2.10). Catalysed by glycine cleavage system T protein (aminomethyltransferase): GETHOR_15180.
3. Dihydrolipoylprotein <=> Lipoylprotein. Dihydrolipoylprotein + NAD+ <=> Lipoylprotein + NADH + H+ (R03815, EC 1.8.1.4). Catalysed by dihydrolipoyl dehydrogenase: GETHOR_27030.
4. From the substrate of step 2: Glycine + Tetrahydrofolate <=> Ammonia + 5,10-Methylenetetrahydrofolate. Glycine + Tetrahydrofolate + NAD+ <=> 5,10-Methylenetetrahydrofolate + Ammonia + CO2 + NADH + H+ (R01221, EC 1.4.1.27). Catalysed by glycine cleavage system P protein (glycine dehydrogenase) subunit 1: gcvPA; glycine cleavage system P protein (glycine dehydrogenase) subunit 2: gcvPB; dihydrolipoyl dehydrogenase: GETHOR_27030; glycine cleavage system T protein (aminomethyltransferase): GETHOR_15180; glycine cleavage system H protein: gcvH (GETHOR_15170).

Reaction sequence 24
1. 3-Methyl-2-oxobutanoic acid + Acetyl-CoA <=> alpha-Isopropylmalate. alpha-Isopropylmalate + CoA <=> Acetyl-CoA + 3-Methyl-2-oxobutanoic acid + H2O (R01213, EC 2.3.3.13). Catalysed by 2-isopropylmalate synthase: leuA (GETHOR_18430).
2. alpha-Isopropylmalate => (2R,3S)-3-Isopropylmalate. alpha-Isopropylmalate <=> 2-Isopropylmaleate + H2O (R03968, EC 4.2.1.33). Catalysed by 3-isopropylmalate/(R)-2-methylmalate dehydratase large subunit: GETHOR_11630, leuC (GETHOR_18450); 3-isopropylmalate/(R)-2-methylmalate dehydratase small subunit: GETHOR_11640, leuD (GETHOR_18460). Then: (2R,3S)-3-Isopropylmalate <=> 2-Isopropylmaleate + H2O (R04001, EC 4.2.1.33). Catalysed by 3-isopropylmalate/(R)-2-methylmalate dehydratase large subunit: GETHOR_11630, leuC; 3-isopropylmalate/(R)-2-methylmalate dehydratase small subunit: GETHOR_11640, leuD.
3. (2R,3S)-3-Isopropylmalate <=> 4-Methyl-2-oxopentanoate. (2R,3S)-3-Isopropylmalate + NAD+ <=> (2S)-2-Isopropyl-3-oxosuccinate + NADH + H+ (R04426, EC 1.1.1.85). Catalysed by 3-isopropylmalate dehydrogenase: leuB_1 (GETHOR_11070), leuB_2 (GETHOR_18410). Then: 4-Methyl-2-oxopentanoate + CO2 <=> (2S)-2-Isopropyl-3-oxosuccinate (R01652). Non-enzymatic.

Reaction sequence 25 (genes listed for only part of it)
1. Acetyl-CoA <=> Malonyl-CoA. ATP + Acetyl-CoA + HCO3- <=> ADP + Orthophosphate + Malonyl-CoA (R00742, EC 6.4.1.2). Catalysed by acetyl-CoA carboxylase, biotin carboxylase subunit: accC (GETHOR_07530), GETHOR_16410; acetyl-CoA carboxylase carboxyl transferase subunit alpha: accA (GETHOR_17610); acetyl-CoA carboxylase carboxyl transferase subunit beta: accD (GETHOR_00840); acetyl-CoA carboxylase biotin carboxyl carrier protein: accB_1 (GETHOR_07230), accB_2 (GETHOR_07540); acetyl-CoA/propionyl-CoA carboxylase carboxyl transferase subunit: GETHOR_00440.
2. Malonyl-CoA <=> Malonyl-[acyl-carrier protein]. Malonyl-CoA + Acyl-carrier protein <=> CoA + Malonyl-[acyl-carrier protein] (R01626, EC 2.3.1.39). Catalysed by [acyl-carrier-protein] S-malonyltransferase: fabD (GETHOR_20050), fabD-2 (GETHOR_21160).
3. From the substrate of step 1: Acetyl-CoA <=> Acetyl-[acyl-carrier protein]. Reaction R01624.
4. Acetyl-[acyl-carrier protein] + Malonyl-[acyl-carrier protein] <=> Acetoacetyl-[acp]. Reaction R04355 (fabF-1, fabF-2), as in step 1 of reaction sequence 1.
  Alternative to steps 3-4: Acetyl-CoA + Malonyl-[acyl-carrier protein] <=> Acetoacetyl-[acp]. Acetyl-CoA + Malonyl-[acyl-carrier protein] <=> Acetoacetyl-[acp] + CoA + CO2 (R10707, EC 2.3.1.180). Catalysed by 3-oxoacyl-[acyl-carrier-protein] synthase III: fabH_1 (GETHOR_01500), fabH_2 (GETHOR_01620), fabH_3 (GETHOR_07280), fabH_4 (GETHOR_15270).

Reaction sequence 26 (genes listed for only part of it)
1. Pyruvate + Thiamin diphosphate => 2-(alpha-Hydroxyethyl)thiamine diphosphate. Pyruvate + Thiamin diphosphate <=> 2-(alpha-Hydroxyethyl)thiamine diphosphate + CO2 (R00014, EC 2.2.1.6). Catalysed by acetolactate synthase I/II/III large subunit: GETHOR_18380; acetolactate synthase I/III small subunit: ilvH.
2. 2-(alpha-Hydroxyethyl)thiamine diphosphate + Enzyme N6-(lipoyl)lysine => [Dihydrolipoyllysine-residue acetyltransferase] S-acetyldihydrolipoyllysine + Thiamin diphosphate. Reaction R03270.
3. [Dihydrolipoyllysine-residue acetyltransferase] S-acetyldihydrolipoyllysine => Acetyl-CoA + Enzyme N6-(dihydrolipoyl)lysine. Reaction R02569.
  Alternative to steps 1-3: Pyruvate <=> Acetyl-CoA. Pyruvate + CoA + NAD+ <=> Acetyl-CoA + CO2 + NADH + H+ (R00209, EC 1.2.1.104). Catalysed by dihydrolipoyl dehydrogenase: GETHOR_27030. Alternatively: 2 Reduced ferredoxin + Acetyl-CoA + CO2 + 2 H+ <=> 2 Oxidized ferredoxin + Pyruvate + CoA (R01196, EC 1.2.7.1, 1.2.7.11). Catalysed by 2-oxoglutarate/2-oxoacid ferredoxin oxidoreductase subunit alpha: GETHOR_11050, GETHOR_21150; 2-oxoglutarate/2-oxoacid ferredoxin oxidoreductase subunit beta: GETHOR_11040, GETHOR_21140; pyruvate-ferredoxin/flavodoxin oxidoreductase: nifJ (GETHOR_03170). Alternatively: Pyruvate + CoA + Oxidized flavodoxin <=> Acetyl-CoA + CO2 + Reduced flavodoxin (R10866, EC 1.2.8.1). Catalysed by pyruvate-ferredoxin/flavodoxin oxidoreductase: nifJ.
4. Enzyme N6-(dihydrolipoyl)lysine <=> Enzyme N6-(lipoyl)lysine. Reaction R07618 (GETHOR_27030), as in step 6 of reaction sequence 2.

Reaction sequence 27
1. Octanoyl-[acp] <=> [Lipoyl-carrier protein E2]-N6-octanoyl-L-lysine. Octanoyl-[acp] + Lipoyl-carrier protein E2 <=> [Lipoyl-carrier protein E2]-N6-octanoyl-L-lysine + Acyl-carrier protein (R12427, EC 2.3.1.181). Catalysed by lipoyl(octanoyl) transferase: GETHOR_13350.
2. [Lipoyl-carrier protein E2]-N6-octanoyl-L-lysine <=> Enzyme N6-(dihydrolipoyl)lysine. [Lipoyl-carrier protein E2]-N6-octanoyl-L-lysine + [Fe-S] cluster scaffold protein carrying a [4Fe-4S]2+ cluster + 2 S-Adenosyl-L-methionine + 2 Reduced [2Fe-2S] ferredoxin + 8 H+ <=> Enzyme N6-(dihydrolipoyl)lysine + [Fe-S] cluster scaffold protein + 2 Hydrogen sulfide + 4 Fe2+ + 2 L-Methionine + 2 5'-Deoxyadenosine + 2 Oxidized [2Fe-2S] ferredoxin (R12423, EC 2.8.1.8). Catalysed by lipoyl synthase: lipA_1 (GETHOR_00110), lipA_2 (GETHOR_09820).
3. From the substrate of step 1: Octanoyl-[acp] <=> [Glycine cleavage system H]-N6-octanoyl-L-lysine. Octanoyl-[acp] + Glycine cleavage system H <=> [Glycine cleavage system H]-N6-octanoyl-L-lysine + Acyl-carrier protein (R12428, EC 2.3.1.181). Catalysed by lipoyl(octanoyl) transferase: GETHOR_13350.
4. [Glycine cleavage system H]-N6-octanoyl-L-lysine <=> Dihydrolipoylprotein. [Glycine cleavage system H]-N6-octanoyl-L-lysine + [Fe-S] cluster scaffold protein carrying a [4Fe-4S]2+ cluster + 2 S-Adenosyl-L-methionine + 2 Reduced [2Fe-2S] ferredoxin + 8 H+ <=> Dihydrolipoylprotein + [Fe-S] cluster scaffold protein + 2 Hydrogen sulfide + 4 Fe2+ + 2 L-Methionine + 2 5'-Deoxyadenosine + 2 Oxidized [2Fe-2S] ferredoxin (R12424, EC 2.8.1.8). Catalysed by lipoyl synthase: lipA_1, lipA_2.

Reaction sequence 28
1. UDP-N-acetyl-alpha-D-glucosamine <=> UDP-2-acetamido-2,6-dideoxy-beta-L-arabino-hexos-4-ulose. UDP-N-acetyl-alpha-D-glucosamine <=> UDP-2-acetamido-2,6-dideoxy-beta-L-arabino-hexos-4-ulose + H2O (R09697, EC 4.2.1.115). Catalysed by UDP-N-acetylglucosamine 4,6-dehydratase: GETHOR_25480.
2. UDP-2-acetamido-2,6-dideoxy-beta-L-arabino-hexos-4-ulose <=> UDP-2-acetamido-2,6-dideoxy-beta-L-lyxo-4-hexulose (R12553, EC 1.1.1.367). Catalysed by UDP-2-acetamido-2,6-beta-L-arabino-hexul-4-ose reductase: GETHOR_25490.
3. UDP-2-acetamido-2,6-dideoxy-beta-L-lyxo-4-hexulose <=> UDP-2-acetamido-2,6-dideoxy-beta-L-talose. UDP-2-acetamido-2,6-dideoxy-beta-L-lyxo-4-hexulose + NADPH + H+ <=> UDP-2-acetamido-2,6-dideoxy-beta-L-talose + NADP+ (R12552, EC 1.1.1.367). Catalysed by UDP-2-acetamido-2,6-beta-L-arabino-hexul-4-ose reductase: GETHOR_25490.
4. UDP-2-acetamido-2,6-dideoxy-beta-L-talose <=> UDP-N-acetyl-beta-L-fucosamine (R10676, EC 5.1.3.28). Catalysed by UDP-N-acetyl-L-fucosamine synthase: wecB (GETHOR_25500).

Reaction sequence 29
1. L-Ornithine <=> L-Glutamate 5-semialdehyde. L-Ornithine + 2-Oxoglutarate <=> L-Glutamate 5-semialdehyde + L-Glutamate (R00667, EC 2.6.1.13). Catalysed by ornithine--oxo-acid transaminase: argD_1 (GETHOR_06010).
2. L-Glutamate 5-semialdehyde <=> (S)-1-Pyrroline-5-carboxylate. L-Glutamate 5-semialdehyde <=> (S)-1-Pyrroline-5-carboxylate + H2O (R03314). Non-enzymatic.
3. (S)-1-Pyrroline-5-carboxylate <=> L-Proline. L-Proline + NAD+ <=> (S)-1-Pyrroline-5-carboxylate + NADH + H+ (R01248, EC 1.5.1.2). Catalysed by pyrroline-5-carboxylate reductase: proC (GETHOR_04530). Alternatively: L-Proline + NADP+ <=> (S)-1-Pyrroline-5-carboxylate + NADPH + H+ (R01251, EC 1.5.1.2). Catalysed by pyrroline-5-carboxylate reductase: proC.
4. L-Proline <=> (S)-1-Pyrroline-5-carboxylate. L-Proline + Quinone <=> (S)-1-Pyrroline-5-carboxylate + Hydroquinone (R01253, EC 1.5.5.2). Catalysed by proline dehydrogenase: GETHOR_17170.

Reaction sequence 30
1. Phosphatidate <=> CDP-diacylglycerol. CTP + Phosphatidate <=> Diphosphate + CDP-diacylglycerol (R01799, EC 2.7.7.41). Catalysed by phosphatidate cytidylyltransferase: cdsA (GETHOR_28890).
2. CDP-diacylglycerol <=> Phosphatidylserine. CDP-diacylglycerol + L-Serine <=> CMP + Phosphatidylserine (R01800, EC 2.7.8.8). Catalysed by CDP-diacylglycerol---serine O-phosphatidyltransferase: pssA-1 (GETHOR_28000).
3. Phosphatidylserine <=> Phosphatidylethanolamine. Phosphatidylserine <=> Phosphatidylethanolamine + CO2 (R02055, EC 4.1.1.65). Catalysed by phosphatidylserine decarboxylase: psd (GETHOR_20220).

Reaction sequence 31
1. Carbamoyl phosphate + L-Ornithine <=> L-Citrulline. Carbamoyl phosphate + L-Ornithine <=> Orthophosphate + L-Citrulline (R01398, EC 2.1.3.3). Catalysed by ornithine carbamoyltransferase: arcB (GETHOR_02670).
2. L-Citrulline + L-Aspartate <=> N-(L-Arginino)succinate. ATP + L-Citrulline + L-Aspartate <=> AMP + Diphosphate + N-(L-Arginino)succinate (R01954, EC 6.3.4.5). Catalysed by argininosuccinate synthase: argG (GETHOR_26940).
3. N-(L-Arginino)succinate <=> L-Arginine + Fumarate. N-(L-Arginino)succinate <=> Fumarate + L-Arginine (R01086, EC 4.3.2.1). Catalysed by argininosuccinate lyase: argH (GETHOR_26930).

Reaction sequence 32
1. GDP-mannose <=> GDP-4-dehydro-6-deoxy-D-mannose. GDP-mannose <=> GDP-4-dehydro-6-deoxy-D-mannose + H2O (R00888, EC 4.2.1.47). Catalysed by GDPmannose 4,6-dehydratase: gmd (GETHOR_16790).
2. GDP-4-dehydro-6-deoxy-D-mannose <=> GDP-6-deoxy-D-mannose. GDP-6-deoxy-D-mannose + NAD+ <=> GDP-4-dehydro-6-deoxy-D-mannose + NADH + H+ (R03397, EC 1.1.1.281). Catalysed by GDP-4-dehydro-6-deoxy-D-mannose reductase: GETHOR_16780. Alternatively: GDP-6-deoxy-D-mannose + NADP+ <=> GDP-4-dehydro-6-deoxy-D-mannose + NADPH + H+ (R03399, EC 1.1.1.281). Catalysed by GDP-4-dehydro-6-deoxy-D-mannose reductase: GETHOR_16780.

Reaction sequence 33
1. L-Serine <=> O-Acetyl-L-serine. L-Serine + Acetyl-CoA <=> O-Acetyl-L-serine + CoA (R00586, EC 2.3.1.30). Catalysed by serine O-acetyltransferase: GETHOR_23690.
2. O-Acetyl-L-serine + Hydrogen sulfide <=> L-Cysteine. O-Acetyl-L-serine + Hydrogen sulfide <=> L-Cysteine + Acetate (R00897, EC 2.5.1.47). Catalysed by cysteine synthase: GETHOR_01720, GETHOR_17460, GETHOR_19450.

Reaction sequence 34
1. Acetyl-CoA <=> Acetyl phosphate. Acetyl-CoA + Orthophosphate <=> CoA + Acetyl phosphate (R00230, EC 2.3.1.8). Catalysed by phosphate acetyltransferase: pta (GETHOR_15960).
2. Acetyl phosphate <=> Acetate. ATP + Acetate <=> ADP + Acetyl phosphate (R00315, EC 2.7.2.1). Catalysed by acetate kinase: ackA (GETHOR_12830).

Reaction sequence 35
1. (S)-Malate <=> Pyruvate + CO2. (S)-Malate + NADP+ <=> Pyruvate + CO2 + NADPH + H+ (R00216, EC 1.1.1.40). Catalysed by malate dehydrogenase (oxaloacetate-decarboxylating)(NADP+): maeB (GETHOR_15590).
2. Pyruvate <=> Phosphoenolpyruvate. ATP + Pyruvate + Orthophosphate <=> AMP + Phosphoenolpyruvate + Diphosphate (R00206, EC 2.7.9.1). Catalysed by pyruvate, orthophosphate dikinase: ppdK (GETHOR_10240).

Reaction sequence 36
1. UDP-glucose <=> UDP-glucuronate. UDP-glucose + H2O + 2 NAD+ <=> UDP-glucuronate + 2 NADH + 2 H+ (R00286, EC 1.1.1.22). Catalysed by UDPglucose 6-dehydrogenase: GETHOR_10810.
2. UDP-glucuronate <=> UDP-D-galacturonate (R01385, EC 5.1.3.6). Catalysed by UDP-glucuronate 4-epimerase: GETHOR_21650.

Reaction sequence 37 (genes listed for only part of it)
1. Palmitoyl-CoA <=> trans-Hexadec-2-enoyl-CoA. Palmitoyl-CoA + FAD <=> trans-Hexadec-2-enoyl-CoA + FADH2 (R01279, EC 1.3.8.7). Catalysed by acyl-CoA dehydrogenase: GETHOR_07450.
2. trans-Hexadec-2-enoyl-CoA <=> (S)-3-Hydroxyhexadecanoyl-CoA. Reaction R04738.
3. (S)-3-Hydroxyhexadecanoyl-CoA <=> 3-Oxopalmitoyl-CoA. (S)-3-Hydroxyhexadecanoyl-CoA + NAD+ <=> 3-Oxopalmitoyl-CoA + NADH + H+ (R04737, EC 1.1.1.35). Catalysed by 3-hydroxyacyl-CoA dehydrogenase: fadN (GETHOR_19940).
4. 3-Oxopalmitoyl-CoA <=> Tetradecanoyl-CoA + Acetyl-CoA. Tetradecanoyl-CoA + Acetyl-CoA <=> CoA + 3-Oxopalmitoyl-CoA (R03991, EC 2.3.1.16). Catalysed by acetyl-CoA acyltransferase: GETHOR_19950.
5. Tetradecanoyl-CoA <=> trans-Tetradec-2-enoyl-CoA. Tetradecanoyl-CoA + FAD <=> trans-Tetradec-2-enoyl-CoA + FADH2 (R03990, EC 1.3.8.7). Catalysed by acyl-CoA dehydrogenase: GETHOR_07450.
6. trans-Tetradec-2-enoyl-CoA <=> (S)-3-Hydroxytetradecanoyl-CoA. Reaction R04740.
7. (S)-3-Hydroxytetradecanoyl-CoA <=> 3-Oxotetradecanoyl-CoA. (S)-3-Hydroxytetradecanoyl-CoA + NAD+ <=> 3-Oxotetradecanoyl-CoA + NADH (R04739, EC 1.1.1.35). Catalysed by 3-hydroxyacyl-CoA dehydrogenase: fadN.
8. 3-Oxotetradecanoyl-CoA <=> Lauroyl-CoA + Acetyl-CoA. Lauroyl-CoA + Acetyl-CoA <=> CoA + 3-Oxotetradecanoyl-CoA (R03858, EC 2.3.1.16). Catalysed by acetyl-CoA acyltransferase: GETHOR_19950.
9. Lauroyl-CoA <=> 2-trans-Dodecenoyl-CoA. Lauroyl-CoA + FAD <=> 2-trans-Dodecenoyl-CoA + FADH2 (R03857, EC 1.3.8.7). Catalysed by acyl-CoA dehydrogenase: GETHOR_07450.
10. 2-trans-Dodecenoyl-CoA <=> (S)-3-Hydroxydodecanoyl-CoA. Reaction R04170.
11. (S)-3-Hydroxydodecanoyl-CoA <=> 3-Oxododecanoyl-CoA. (S)-3-Hydroxydodecanoyl-CoA + NAD+ <=> 3-Oxododecanoyl-CoA + NADH + H+ (R04741, EC 1.1.1.35). Catalysed by 3-hydroxyacyl-CoA dehydrogenase: fadN.
12. 3-Oxododecanoyl-CoA <=> Decanoyl-CoA + Acetyl-CoA. Decanoyl-CoA + Acetyl-CoA <=> CoA + 3-Oxododecanoyl-CoA (R04742, EC 2.3.1.16). Catalysed by acetyl-CoA acyltransferase: GETHOR_19950.
13. Decanoyl-CoA <=> trans-Dec-2-enoyl-CoA. Decanoyl-CoA + FAD <=> trans-Dec-2-enoyl-CoA + FADH2 (R04754, EC 1.3.8.7). Catalysed by acyl-CoA dehydrogenase: GETHOR_07450.
14. trans-Dec-2-enoyl-CoA <=> (S)-Hydroxydecanoyl-CoA. Reaction R04744.
15. (S)-Hydroxydecanoyl-CoA <=> 3-Oxodecanoyl-CoA. (S)-Hydroxydecanoyl-CoA + NAD+ <=> 3-Oxodecanoyl-CoA + NADH + H+ (R04743, EC 1.1.1.35). Catalysed by 3-hydroxyacyl-CoA dehydrogenase: fadN.
16. 3-Oxodecanoyl-CoA <=> Octanoyl-CoA + Acetyl-CoA. Octanoyl-CoA + Acetyl-CoA <=> CoA + 3-Oxodecanoyl-CoA (R03778, EC 2.3.1.16). Catalysed by acetyl-CoA acyltransferase: GETHOR_19950.
17. Octanoyl-CoA <=> trans-Oct-2-enoyl-CoA. Octanoyl-CoA + FAD <=> trans-Oct-2-enoyl-CoA + FADH2 (R03777, EC 1.3.8.7). Catalysed by acyl-CoA dehydrogenase: GETHOR_07450.
18. trans-Oct-2-enoyl-CoA <=> (S)-3-Hydroxyoctanoyl-CoA. Reaction R04746.
19. (S)-3-Hydroxyoctanoyl-CoA <=> 3-Oxooctanoyl-CoA. (S)-3-Hydroxyoctanoyl-CoA + NAD+ <=> 3-Oxooctanoyl-CoA + NADH + H+ (R04745, EC 1.1.1.35). Catalysed by 3-hydroxyacyl-CoA dehydrogenase: fadN.
20. 3-Oxooctanoyl-CoA <=> Hexanoyl-CoA + Acetyl-CoA. Hexanoyl-CoA + Acetyl-CoA <=> CoA + 3-Oxooctanoyl-CoA (R04747, EC 2.3.1.16). Catalysed by acetyl-CoA acyltransferase: GETHOR_19950.
21. Hexanoyl-CoA <=> trans-Hex-2-enoyl-CoA. Hexanoyl-CoA + FAD <=> trans-Hex-2-enoyl-CoA + FADH2 (R04751, EC 1.3.8.1, 1.3.8.7). Catalysed by butyryl-CoA dehydrogenase: GETHOR_01230; acyl-CoA dehydrogenase: GETHOR_07450.
22. trans-Hex-2-enoyl-CoA <=> (S)-Hydroxyhexanoyl-CoA. Reaction R04749.
23. (S)-Hydroxyhexanoyl-CoA <=> 3-Oxohexanoyl-CoA. (S)-Hydroxyhexanoyl-CoA + NAD+ <=> 3-Oxohexanoyl-CoA + NADH + H+ (R04748, EC 1.1.1.35). Catalysed by 3-hydroxyacyl-CoA dehydrogenase: fadN.
24. 3-Oxohexanoyl-CoA <=> Butanoyl-CoA + Acetyl-CoA. Acetyl-CoA + Butanoyl-CoA <=> CoA + 3-Oxohexanoyl-CoA (R01177, EC 2.3.1.16, 2.3.1.9). Catalysed by acetyl-CoA C-acetyltransferase: GETHOR_01610, GETHOR_12350, GETHOR_14780, atoB (GETHOR_24260); acetyl-CoA acyltransferase: GETHOR_19950.
25. Butanoyl-CoA <=> Crotonoyl-CoA. Butanoyl-CoA + FAD <=> FADH2 + Crotonoyl-CoA (R01175, EC 1.3.8.1, 1.3.8.7). Catalysed by butyryl-CoA dehydrogenase: GETHOR_01230; acyl-CoA dehydrogenase: GETHOR_07450.
26. Crotonoyl-CoA <=> (S)-3-Hydroxybutanoyl-CoA. (S)-3-Hydroxybutanoyl-CoA <=> Crotonoyl-CoA + H2O (R03026, EC 4.2.1.150). Catalysed by short-chain-enoyl-CoA hydratase: GETHOR_06180, crt_2 (GETHOR_13290).
27. (S)-3-Hydroxybutanoyl-CoA <=> Acetoacetyl-CoA. (S)-3-Hydroxybutanoyl-CoA + NAD+ <=> Acetoacetyl-CoA + NADH + H+ (R01975, EC 1.1.1.35). Catalysed by 3-hydroxyacyl-CoA dehydrogenase: fadN.
28. Acetoacetyl-CoA <=> Acetyl-CoA. 2 Acetyl-CoA <=> CoA + Acetoacetyl-CoA (R00238, EC 2.3.1.16, 2.3.1.9). Catalysed by acetyl-CoA C-acetyltransferase: GETHOR_01610, GETHOR_12350, GETHOR_14780, atoB; acetyl-CoA acyltransferase: GETHOR_19950.

Reaction sequence 38 (genes listed for only part of it)
1. CO2 + D-Ribulose 1,5-bisphosphate <=> 3-Phospho-D-glycerate. Reaction R00024.
2. 3-Phospho-D-glycerate <=> 3-Phospho-D-glyceroyl phosphate. Reaction R01512 (pgk), as in step 3 of reaction sequence 11.
3. 3-Phospho-D-glyceroyl phosphate <=> D-Glyceraldehyde 3-phosphate. Reaction R01061 (GETHOR_13390, gap), as in step 2 of reaction sequence 11.
4. D-Glyceraldehyde 3-phosphate <=> Glycerone phosphate. Reaction R01015 (tpiA), as in step 1 of reaction sequence 11.
5. D-Glyceraldehyde 3-phosphate + Glycerone phosphate <=> D-Fructose 1,6-bisphosphate. D-Fructose 1,6-bisphosphate <=> Glycerone phosphate + D-Glyceraldehyde 3-phosphate (R01068, EC 4.1.2.13). Catalysed by fructose-bisphosphate aldolase, class I: GETHOR_13180.
6. D-Fructose 1,6-bisphosphate <=> D-Fructose 6-phosphate. D-Fructose 1,6-bisphosphate + H2O <=> D-Fructose 6-phosphate + Orthophosphate (R00762, EC 3.1.3.11). Catalysed by fructose-1,6-bisphosphatase II / sedoheptulose-1,7-bisphosphatase: GETHOR_09340.
7. D-Fructose 6-phosphate + D-Glyceraldehyde 3-phosphate <=> D-Erythrose 4-phosphate + D-Xylulose 5-phosphate. Reaction R01067 (GETHOR_03860, tklB), as in step 1 of reaction sequence 17.
8. D-Erythrose 4-phosphate + Glycerone phosphate <=> Sedoheptulose 1,7-bisphosphate. Sedoheptulose 1,7-bisphosphate <=> Glycerone phosphate + D-Erythrose 4-phosphate (R01829, EC 4.1.2.13). Catalysed by fructose-bisphosphate aldolase, class I: GETHOR_13180.
9. From the product of step 7: D-Erythrose 4-phosphate + D-Fructose 6-phosphate <=> Sedoheptulose 7-phosphate + D-Glyceraldehyde 3-phosphate. Reaction R08575 (tal), as in step 2 of reaction sequence 17.
10. From the product of step 8: Sedoheptulose 1,7-bisphosphate <=> Sedoheptulose 7-phosphate. Sedoheptulose 1,7-bisphosphate + H2O <=> Sedoheptulose 7-phosphate + Orthophosphate (R01845, EC 3.1.3.11, 3.1.3.37). Catalysed by fructose-1,6-bisphosphatase II / sedoheptulose-1,7-bisphosphatase: GETHOR_09340.
11. Sedoheptulose 7-phosphate + D-Glyceraldehyde 3-phosphate <=> D-Ribose 5-phosphate + D-Xylulose 5-phosphate. Reaction R01641 (GETHOR_03860, tklB), as in step 3 of reaction sequence 17.
12. D-Ribose 5-phosphate <=> D-Ribulose 5-phosphate. Reaction R01056 (rpiB), as in step 5 of reaction sequence 17.
13. From the product of step 11: D-Xylulose 5-phosphate <=> D-Ribulose 5-phosphate. Reaction R01529 (rpe), as in step 4 of reaction sequence 17.
14. D-Ribulose 5-phosphate <=> D-Ribulose 1,5-bisphosphate. Reaction R01523.

Reaction sequence 39
1. 5-Phospho-alpha-D-ribose 1-diphosphate <=> 1-(5-Phospho-D-ribosyl)-ATP. 1-(5-Phospho-D-ribosyl)-ATP + Diphosphate <=> ATP + 5-Phospho-alpha-D-ribose 1-diphosphate (R01071, EC 2.4.2.17). Catalysed by ATP phosphoribosyltransferase: hisG (GETHOR_12560).
2. 1-(5-Phospho-D-ribosyl)-ATP <=> Phosphoribosyl-AMP. 1-(5-Phospho-D-ribosyl)-ATP + H2O <=> Phosphoribosyl-AMP + Diphosphate (R04035, EC 3.6.1.31). Catalysed by phosphoribosyl-AMP cyclohydrolase / phosphoribosyl-ATP pyrophosphohydrolase: hisI (GETHOR_12580).
3. Phosphoribosyl-AMP <=> 5-(5-Phospho-D-ribosylaminoformimino)-1-(5-phosphoribosyl)-imidazole-4-carboxamide. Phosphoribosyl-AMP + H2O <=> 5-(5-Phospho-D-ribosylaminoformimino)-1-(5-phosphoribosyl)-imidazole-4-carboxamide (R04037, EC 3.5.4.19). Catalysed by phosphoribosyl-AMP cyclohydrolase / phosphoribosyl-ATP pyrophosphohydrolase: hisI.

Name of this pathway: Metabolic pathways - Geothrix oryzae
KEGG pathway gex01100
